Path2Models BMID000000142832: Arginine and proline metabolism
Organism: Cyanobacterium aponinum (strain PCC 10605)
38 reactions and 30 genes.
The model assigns no subsystems; reactions are grouped by the KEGG pathway of their KEGG reaction, so a group may be only a fragment of its pathway. Arrows are two-way because the pipeline did not curate directions.

reaction | equation | compartment | EC | gene rule | PMID
2-(Nomega-L-arginino)succinate arginine-lyase (fumarate-forming) | L-argininium(1+) + fumarate(2-) <-> (N(omega)-L-arginino)succinate(1-) | intracellular | 4.3.2.1 | Cyan10605_0269 | -
L-Citrulline:L-aspartate ligase (AMP-forming) | H(+) + diphosphate(3-) + AMP + (N(omega)-L-arginino)succinate(1-) <-> L-citrulline zwitterion + ATP + L-aspartate(1-) | intracellular | 6.3.4.5 | Cyan10605_2152 | -
Carbamoyl-phosphate:L-ornithine carbamoyltransferase | H(+) + L-citrulline zwitterion + phosphate <-> L-ornithinium(1+) + carbamoyl phosphate(2-) | intracellular | 2.1.3.3 | Cyan10605_1131 | -
N2-Acetyl-L-ornithine:L-glutamate N-acetyltransferase | L-ornithinium(1+) + N-acetyl-L-glutamate(2-) <-> N(2)-acetyl-L-ornithine zwitterion + L-glutamate | intracellular | 2.3.1.35 | Cyan10605_1158 | -
N2-Acetyl-L-ornithine amidohydrolase | H2O + N(2)-acetyl-L-ornithine zwitterion <-> L-ornithinium(1+) + acetate | intracellular | 3.5.1.14, 3.5.1.16 | Cyan10605_1158 | -
L-Glutamate:NADP+ oxidoreductase (deaminating) | H2O + NADP(+) + L-glutamate <-> H(+) + NH4(+) + 2-oxoglutarate + NADPH | intracellular | 1.4.1.13, 1.4.1.2, 1.4.1.3, 1.4.1.4 | Cyan10605_1088 or Cyan10605_2267 or Cyan10605_2778 | -
L-erythro-4-hydroxyglutamate:2-oxoglutarate aminotransferase | 2-oxoglutarate + 4-hydroxy-L-glutamate(1-) <-> L-glutamate + D-4-hydroxy-2-oxoglutarate | intracellular | 2.6.1.1, 2.6.1.23 | Cyan10605_2267 | -
D-4-Hydroxy-2-oxoglutarate glyoxylate-lyase | pyruvate + glyoxylate <-> D-4-hydroxy-2-oxoglutarate | intracellular | 4.1.1.3, 4.1.2.14, 4.1.3.16 | Cyan10605_0563 | -
D-Aspartate:2-oxoglutarate aminotransferase | 4-hydroxy-L-glutamate(1-) + oxaloacetate <-> D-4-hydroxy-2-oxoglutarate + D-aspartate(1-) | intracellular | 2.6.1.21 | Cyan10605_2267 | -
L-Glutamate:ammonia ligase (ADP-forming) | H(+) + L-glutamine zwitterion + ADP + phosphate <-> NH4(+) + ATP + L-glutamate | intracellular | 6.3.1.2 | Cyan10605_1849 or Cyan10605_2505 | -
(S)-1-pyrroline-5-carboxylate:NAD+ oxidoreductase | 2 H2O + (S)-1-pyrroline-5-carboxylate + NAD(+) <-> H(+) + NADH(2-) + L-glutamate | intracellular | 1.5.1.-, 1.5.1.12 | Cyan10605_3206 | -
(S)-1-pyrroline-5-carboxylate:NADP+ oxidoreductase | 2 H2O + (S)-1-pyrroline-5-carboxylate + NADP(+) <-> H(+) + NADPH + L-glutamate | intracellular | 1.5.1.12 | Cyan10605_3206 | -
acetyl-CoA:L-glutamate N-acetyltransferase | H(+) + CoA + N-acetyl-L-glutamate(2-) <-> acetyl-CoA(4-) + L-glutamate | intracellular | 2.1.4.1, 2.3.1.1 | Cyan10605_1158 | -
L-Glutamate 5-semialdehyde:NAD+ oxidoreductase | H2O + L-glutamic 5-semialdehyde zwitterion + NAD(+) <-> 2 H(+) + NADH(2-) + L-glutamate | intracellular | 1.5.1.12 | Cyan10605_3206 | -
ATP:L-glutamate 5-phosphotransferase | ATP + L-glutamate <-> L-gamma-glutamyl phosphate(2-) + ADP | intracellular | 2.7.2.11 | Cyan10605_2562 | -
L-glutamate-5-semialdehyde:NADP+ 5-oxidoreductase (phosphorylating) | H(+) + L-gamma-glutamyl phosphate(2-) + NADPH <-> L-glutamic 5-semialdehyde zwitterion + NADP(+) + phosphate | intracellular | 1.2.1.41 | Cyan10605_0631 or Cyan10605_2766 | -
N-acetyl-L-glutamate-5-semialdehyde:NADP+ 5-oxidoreductase (phosphrylating) | H(+) + N-acetyl-L-gamma-glutamyl phosphate(3-) + NADPH <-> 2-acetamido-5-oxopentanoate + NADP(+) + phosphate | intracellular | 1.2.1.38 | Cyan10605_0464 | -
L-Proline:NADP+ 5-oxidoreductase | 2 H(+) + (S)-1-pyrroline-5-carboxylate + NADPH <-> L-proline + NADP(+) | intracellular | 1.5.1.2 | Cyan10605_1520 or Cyan10605_3206 | -
trans-4-Hydroxy-L-proline:NADP+ 5-oxidoreductase | H(+) + H(+) + NADPH + 1-pyrroline-3-hydroxy-5-carboxylate <-> NADP(+) + trans-4-hydroxy-L-proline zwitterion | intracellular | 1.5.1.12, 1.5.1.2 | Cyan10605_1520 | -
trans-4-Hydroxy-L-proline:NAD+ 5-oxidoreductase | H(+) + H(+) + NADH(2-) + 1-pyrroline-3-hydroxy-5-carboxylate <-> NAD(+) + trans-4-hydroxy-L-proline zwitterion | intracellular | 1.5.1.12, 1.5.1.2 | Cyan10605_1520 | -
trans-4-Hydroxy-L-proline:(acceptor) oxidoreductase | H(+) + FADH2 + 1-pyrroline-3-hydroxy-5-carboxylate <-> trans-4-hydroxy-L-proline zwitterion + FAD | intracellular | 1.5.-.-, 1.5.1.12, 1.5.99.8 | Cyan10605_1520 | -
L-Proline:NAD+ 5-oxidoreductase | H(+) + H(+) + NADH(2-) + (S)-1-pyrroline-5-carboxylate <-> L-proline + NAD(+) | intracellular | 1.5.1.2, 1.5.99.8 | Cyan10605_1520 or Cyan10605_3206 | -
L-1-Pyrroline-3-hydroxy-5-carboxylate:NAD+ oxidoreductase | 2 H2O + NAD(+) + 1-pyrroline-3-hydroxy-5-carboxylate <-> H(+) + NADH(2-) + 4-hydroxy-L-glutamate(1-) | intracellular | 1.5.1.-, 1.5.1.12 | Cyan10605_3206 | -
L-1-Pyrroline-3-hydroxy-5-carboxylate:NADP+ oxidoreductase | 2 H2O + NADP(+) + 1-pyrroline-3-hydroxy-5-carboxylate <-> H(+) + 4-hydroxy-L-glutamate(1-) + NADPH | intracellular | 1.5.1.12 | Cyan10605_3206 | -
L-erythro-4-Hydroxyglutamate:NAD+ oxidoreductase | H2O + L-4-hydroxyglutamate semialdehyde + NAD(+) <-> 2 H(+) + NADH(2-) + 4-hydroxy-L-glutamate(1-) | intracellular | 1.5.1.12, 1.5.99.8 | Cyan10605_3206 | -
L-glutamate:NAD+ oxidoreductase (deaminating) | H2O + NAD(+) + L-glutamate <-> H(+) + NADH(2-) + NH4(+) + 2-oxoglutarate | intracellular | 1.4.1.2, 1.4.1.3, 1.4.1.4 | Cyan10605_1088 or Cyan10605_2267 or Cyan10605_2778 | -
Urea amidohydrolase | 2 H(+) + urea + H2O <-> CO(2) + 2 NH4(+) | intracellular | 3.5.1.5 | Cyan10605_0435 or Cyan10605_0495 or Cyan10605_0551 | -
S-adenosyl-L-methionine carboxy-lyase [(5-deoxy-5-adenosyl)(3-aminopropyl)methylsulfonium-forming] | H(+) + S-adenosyl-L-methionine <-> CO(2) + S-adenosylmethioninaminium | intracellular | 4.1.1.50 | Cyan10605_1010 | -
S-adenosylmethioninamine:putrescine 3-aminopropyltransferase | H(+) + spermidine(3+) + 5'-S-methyl-5'-thioadenosine <-> putrescine + S-adenosylmethioninaminium | intracellular | 2.5.1.16 | Cyan10605_1694 | -
S-adenosylmethioninamine:spermidine 3-aminopropyltransferase | H(+) + 5'-S-methyl-5'-thioadenosine + spermine(4+) <-> spermidine(3+) + S-adenosylmethioninaminium | intracellular | 2.5.1.16, 2.5.1.22 | Cyan10605_1694 | -
Agmatine amidinohydrolase | H2O + agmatinium(2+) <-> urea + putrescine | intracellular | 3.5.3.11 | Cyan10605_2245 or Cyan10605_3220 | -
L-arginine carboxy-lyase (agmatine-forming) | H(+) + L-argininium(1+) <-> CO(2) + agmatinium(2+) | intracellular | 4.1.1.19 | Cyan10605_1765 | -
4-Guanidinobutanamide amidohydrolase | H2O + 4-guanidiniumylbutanamide(1+) <-> 4-guanidinobutanoic acid zwitterion + NH4(+) | intracellular | 3.5.1.4 | Cyan10605_2466 | -
N-Acetylputrescine:oxygen oxidoreductase(deaminating)(flavin-containing) | H(+) + NH4(+) + 4-acetamidobutanal + hydrogen peroxide <-> H(+) + N-acetylputrescinium + H2O + dioxygen | intracellular | 1.4.3.4 | Cyan10605_0379 or Cyan10605_1521 | -
L-Glutamine amidohydrolase | H2O + L-glutamine zwitterion <-> NH4(+) + L-glutamate | intracellular | 1.4.1.13, 1.4.7.1, 3.5.1.2, 3.5.1.38, 4.3.3.6, 6.3.5.4, 6.3.5.5 | Cyan10605_1849 or Cyan10605_2505 | -
L-proline:(acceptor) oxidoreductase | H(+) + AH2 + (S)-1-pyrroline-5-carboxylate <-> L-proline + an oxidized electron acceptor | intracellular | 1.5.99.8 | Cyan10605_3206 or Cyan10605_1520 | -
ATP:N-acetyl-L-glutamate 5-phosphotransferase | ATP + N-acetyl-L-glutamate(2-) <-> N-acetyl-L-gamma-glutamyl phosphate(3-) + ADP | intracellular | 2.7.2.8 | Cyan10605_2061 | -
Creatinine amidohydrolase | creatinine + H2O <-> creatine zwitterion | intracellular | 3.5.2.10 | Cyan10605_0177 or Cyan10605_2689 | -

Genes: Cyan10605_0435, Cyan10605_0495, Cyan10605_0551, Cyan10605_2152, Cyan10605_0269, Cyan10605_1088, Cyan10605_2267, Cyan10605_2778, Cyan10605_1849, Cyan10605_2505, Cyan10605_3206, Cyan10605_1694, Cyan10605_1010, Cyan10605_1131, Cyan10605_1158, Cyan10605_2061, Cyan10605_0464, Cyan10605_1520, Cyan10605_0563, Cyan10605_2466, Cyan10605_1765, Cyan10605_2245, Cyan10605_3220, Cyan10605_2562, Cyan10605_0631, Cyan10605_2766, Cyan10605_0379, Cyan10605_1521, Cyan10605_0177, Cyan10605_2689